Cardiolipin Biosynthesis CL(13:0/13:0/a-17:0/21:0) (PW226990)

Organism: Homo sapiens
Category: Metabolic

Description
Cardiolipin (CL) is an important component of the inner mitochondrial membrane where it constitutes about 20% of the total lipid composition. It is essential for the optimal function of numerous enzymes that are involved in mitochondrial energy metabolism (Wikipedia). Cardiolipin biosynthesis occurs mainly in the mitochondria, but there also exists an alternative synthesis route for CDP-diacylglycerol that takes place in the endoplasmic reticulum. This second route may supplement this pathway. All membrane-localized enzymes are coloured dark green in the image. First, dihydroxyacetone phosphate (or glycerone phosphate) from glycolysis is used by the cytosolic enzyme glycerol-3-phosphate dehydrogenase [NAD(+)] to synthesize sn-glycerol 3-phosphate. Second, the mitochondrial outer membrane enzyme glycerol-3-phosphate acyltransferase esterifies an acyl-group to the sn-1 position of sn-glycerol 3-phosphate to form 1-acyl-sn-glycerol 3-phosphate (lysophosphatidic acid or LPA). Third, the enzyme 1-acyl-sn-glycerol-3-phosphate acyltransferase converts LPA into phosphatidic acid (PA or 1,2-diacyl-sn-glycerol 3-phosphate) by esterifying an acyl-group to the sn-2 position of the glycerol backbone. PA is then transferred to the inner mitochondrial membrane to continue cardiolipin synthesis. Fourth, magnesium-dependent phosphatidate cytidylyltransferase catalyzes the conversion of PA into CDP-diacylglycerol. Fifth, CDP-diacylglycerol--glycerol-3-phosphate 3-phosphatidyltransferase synthesizes phosphatidylglycerophosphate (PGP). Sixth, phosphatidylglycerophosphatase and protein-tyrosine phosphatase dephosphorylates PGP to form phosphatidylglycerol (PG). Last, cardiolipin synthase catalyzes the synthesis of cardiolipin by transferring a phosphatidyl group from a second CDP-diacylglycerol to PG. It requires a divalent metal cation cofactor.

References
PMID 16678169, PMID 21173190, PMID 22409430, PMID 18238778